Calvin-Benson-Basshamcycle in an organism or community that the file does not name
Subsystem of PlantCoreMetabolism v1.3.0 (Toepfer-Lab/Anatomical_Constraints_C4), a genome-scale metabolic model of an organism or community that the file does not name. It holds 18 reactions.

- FRUCTOSE-16-DIPHOSPHATE <=> Glyceraldehyde3-phosphate + DIHYDROXY-ACETONE-PHOSPHATE in the plastid. F16ALDOLASE-RXN:Fructose-bisphosphate aldolase (EC 4.1.2.13), no gene assigned.
- Glyceraldehyde3-phosphate <=> DIHYDROXY-ACETONE-PHOSPHATE in the plastid. TRIOSEPISOMERIZATION-RXN:Triosephosphate isomerase (EC 5.3.1.1), no gene assigned.
- ERYTHROSE-4P + DIHYDROXY-ACETONE-PHOSPHATE => D-SEDOHEPTULOSE-1-7-P2 in the plastid. SEDOBISALDOL-RXN:NIL (EC 4.1.2.-), no gene assigned.
- H2O + D-SEDOHEPTULOSE-1-7-P2 => Pi + D-SEDOHEPTULOSE-7-P in the plastid. SEDOHEPTULOSE-BISPHOSPHATASE-RXN:Sedoheptulose-bisphosphatase (EC 3.1.3.37), no gene assigned.
- Glyceraldehyde3-phosphate + D-SEDOHEPTULOSE-7-P <=> XYLULOSE-5-PHOSPHATE + RIBOSE_5P in the plastid. 1TRANSKETO-RXN:Transketolase (EC 2.2.1.1), no gene assigned.
- RIBOSE_5P <=> RIBULOSE-5P in the plastid. RIB5PISOM-RXN:Ribose 5-phosphate epimerase (EC 5.3.1.6), no gene assigned.
- RIBULOSE-5P <=> XYLULOSE-5-PHOSPHATE in the plastid. RIBULP3EPIM-RXN:ribulose phosphate 3-epimerase (EC 5.1.3.1), no gene assigned.
- XYLULOSE-5-PHOSPHATE + ERYTHROSE-4P <=> FRUCTOSE-6P + Glyceraldehyde3-phosphate in the plastid. 2TRANSKETO-RXN:Transketolase (EC 2.2.1.1), no gene assigned.
- RIBULOSE-5P + 0.9 ATP + 0.1 aATP => D-RIBULOSE-15-P2 + 0.2 aADP + 0.8 ADP + 0.9 H+ in the plastid. PHOSPHORIBULOKINASE-RXN:Phosphoribulokinase (EC 2.7.1.19), no gene assigned.
- CARBON-DIOXIDE + D-RIBULOSE-15-P2 + H2O => 2 H+ + 2 3-Phosphoglycerate in the plastid. RIBULOSE-BISPHOSPHATE-CARBOXYLASE-RXN:Ribulose-bisphosphate carboxylase (EC 4.1.1.39), no gene assigned.
- 0.9 ATP + 0.1 aATP + 0.1 H+ + 3-Phosphoglycerate <=> 0.2 aADP + 1,3-Bisphospho-D-glycerate + 0.8 ADP in the plastid. PHOSGLYPHOS-RXN:Phosphoglycerate kinase (EC 2.7.2.3), no gene assigned.
- H+ + 1,3-Bisphospho-D-glycerate + NADPH => Glyceraldehyde3-phosphate + NADP + Pi in the plastid. 1.2.1.13-RXN:Glyceraldehyde-3-phosphate dehydrogenase (NADP+) (phosphorylating), no gene assigned.
- FRUCTOSE-16-DIPHOSPHATE <=> DIHYDROXY-ACETONE-PHOSPHATE + Glyceraldehyde3-phosphate in the cytoplasm. F16ALDOLASE-RXN:Fructose-bisphosphate aldolase (EC 4.1.2.13), no gene assigned.
- Glyceraldehyde3-phosphate <=> DIHYDROXY-ACETONE-PHOSPHATE in the cytoplasm. TRIOSEPISOMERIZATION-RXN:Triosephosphate isomerase (EC 5.3.1.1), no gene assigned.
- RIBULOSE-5P <=> XYLULOSE-5-PHOSPHATE in the cytoplasm. RIBULP3EPIM-RXN:ribulose phosphate 3-epimerase (EC 5.1.3.1), no gene assigned.
- 0.3 H+ + FRUCTOSE-16-DIPHOSPHATE + H2O => FRUCTOSE-6P + 0.3 aPi + 0.7 Pi in the cytoplasm. F16BDEPHOS-RXN:Fructose-bisphosphatase (EC 3.1.3.11), no gene assigned.
- FRUCTOSE-16-DIPHOSPHATE + H2O => Pi + FRUCTOSE-6P in the plastid. F16BDEPHOS-RXN:Fructose-bisphosphatase (EC 3.1.3.11), no gene assigned.
- 0.15 H+ + 3-Phosphoglycerate + 0.65 ATP + 0.35 aATP <=> 0.5 ADP + 1,3-Bisphospho-D-glycerate + 0.5 aADP in the cytoplasm. PHOSGLYPHOS-RXN:Phosphoglycerate kinase (EC 2.7.2.3), no gene assigned.